Alanine, aspartate and glutamate metabolism in an organism or community that the file does not name
Subsystem of iCBI665 (debolina27/UCYN-A-symbiosis-metabolic-modeling), a genome-scale metabolic model of an organism or community that the file does not name. It holds 7 reactions and 7 genes.
The model file names no subsystems; reactions are grouped by the subsystem or pathway that their identifiers have in BiGG, VMH, KEGG or MetaCyc, so a group may be only a fragment of its pathway.

1. L-Alanine:NAD+ oxidoreductase (deaminating), EC 1.4.1.1
   NAD + H2O + L-Alanine <-> Pyruvate + NADH + H+ + NH3  (cytosol)
   Genes: UCYN_08500

2. L-Alanine:glyoxylate aminotransferase, EC 2.6.1.44
   Glyoxalate + L-Alanine <-> Glycine + Pyruvate  (cytosol)
   Genes: UCYN_04080

3. L-asparaginase, EC 3.5.1.1, 3.5.1.38
   H2O + L-Asparagine -> L-Aspartate + NH3  (cytosol)
   Genes: UCYN_11160

4. L-Aspartate:2-oxoglutarate aminotransferase, EC 2.6.1.1
   L-Aspartate + 2-Oxoglutarate <-> L-Glutamate + Oxaloacetate  (cytosol)
   Genes: UCYN_01480

5. L-Glutamate 1-carboxy-lyase, EC 4.1.1.15
   H+ + L-Glutamate -> GABA + CO2  (cytosol)
   Genes: UCYN_05650

6. L-Glutamate:ammonia ligase (ADP-forming), EC 6.3.1.2
   ATP + L-Glutamate + NH3 -> L-Glutamine + Phosphate + ADP + H+  (cytosol)
   Genes: UCYN_11890

7. L-Glutamine:D-fructose-6-phosphate aminotransferase (hexose, EC 2.6.1.16
   D-fructose-6-phosphate + L-Glutamine -> L-Glutamate + D-Glucosamine phosphate  (cytosol)
   Genes: UCYN_03670

Genes: UCYN_03670, UCYN_01480, UCYN_08500, UCYN_04080, UCYN_05650, UCYN_11160, UCYN_11890